A KEGG organism pathway
Organism: Serratia sp. FS14 (Prokaryotes > Bacteria > Enterobacteria > Serratia)
Projected from a reference pathway through KEGG orthologs, so not all of it need apply to this organism.

Reaction sequence 1:
Step 1: Chorismate <=> 4-Hydroxybenzoate. 4-Hydroxybenzoate + Pyruvate <=> Chorismate (R01302, EC 4.1.3.40). Catalysed by chorismate lyase: ubiC (L085_06060).
Step 2: 4-Hydroxybenzoate + all-trans-Polyprenyl diphosphate => 4-Hydroxy-3-polyprenylbenzoate. all-trans-Polyprenyl diphosphate + 4-Hydroxybenzoate <=> 4-Hydroxy-3-polyprenylbenzoate + Diphosphate (R05000, EC 2.5.1.39). Catalysed by 4-hydroxybenzoate polyprenyltransferase: ubiA (L085_06065).
Step 3: 4-Hydroxy-3-polyprenylbenzoate => 2-Polyprenylphenol. 2-Polyprenylphenol + CO2 <=> 4-Hydroxy-3-polyprenylbenzoate (R04985, EC 4.1.1.98). Catalysed by 4-hydroxy-3-polyprenylbenzoate decarboxylase: L085_05675; flavin prenyltransferase: L085_01355, L085_11470.
Step 4: 2-Polyprenylphenol => 2-Polyprenyl-6-hydroxyphenol. 2-Polyprenylphenol + NADPH + H+ + Oxygen <=> 2-Polyprenyl-6-hydroxyphenol + NADP+ + H2O (R08768, EC 1.14.13.240). Catalysed by 2-polyprenylphenol 6-hydroxylase: L085_08355.
Step 5: 2-Polyprenyl-6-hydroxyphenol => 2-Polyprenyl-6-methoxyphenol. 2-Polyprenyl-6-hydroxyphenol + S-Adenosyl-L-methionine <=> 2-Polyprenyl-6-methoxyphenol + S-Adenosyl-L-homocysteine (R08769, EC 2.1.1.222). Catalysed by 2-polyprenyl-6-hydroxyphenyl methylase / 3-demethylubiquinone-9 3-methyltransferase: L085_11795.
Step 6: 2-Polyprenyl-6-methoxyphenol => 2-Methoxy-6-all-trans-polyprenyl-1,4-benzoquinol. 2-Polyprenyl-6-methoxyphenol + Oxygen <=> 2-Methoxy-6-all-trans-polyprenyl-1,4-benzoquinol + H2O (R12658, EC 1.14.13.-). Catalysed by 2-octaprenyl-6-methoxyphenol hydroxylase: L085_08350.
Step 7: 2-Methoxy-6-all-trans-polyprenyl-1,4-benzoquinol => 5-Methoxy-2-methyl-3-(all-trans-polyprenyl)benzene-1,4-diol. S-Adenosyl-L-methionine + 2-Methoxy-6-all-trans-polyprenyl-1,4-benzoquinol <=> S-Adenosyl-L-homocysteine + 5-Methoxy-2-methyl-3-(all-trans-polyprenyl)benzene-1,4-diol (R09737, EC 2.1.1.201). Catalysed by demethylmenaquinone methyltransferase / 2-methoxy-6-polyprenyl-1,4-benzoquinol methylase: ubiE (L085_05625).
Step 8: 5-Methoxy-2-methyl-3-(all-trans-polyprenyl)benzene-1,4-diol => 3-Demethylubiquinol. 5-Methoxy-2-methyl-3-(all-trans-polyprenyl)benzene-1,4-diol + Reduced acceptor + Oxygen <=> 3-Demethylubiquinol + Acceptor + H2O (R12067, EC 1.14.99.60). Catalysed by 3-demethoxyubiquinol 3-hydroxylase: ubiF (L085_22500).
Step 9: 3-Demethylubiquinol => Ubiquinol. S-Adenosyl-L-methionine + 3-Demethylubiquinol <=> S-Adenosyl-L-homocysteine + Ubiquinol (R12657, EC 2.1.1.64). Catalysed by 2-polyprenyl-6-hydroxyphenyl methylase / 3-demethylubiquinone-9 3-methyltransferase: L085_11795.

Reaction sequence 2:
Step 1: Chorismate <=> 4-Hydroxybenzoate. Reaction R01302 (ubiC), as in step 1 of reaction sequence 1.
Step 2: 4-Hydroxybenzoate + all-trans-Polyprenyl diphosphate => 4-Hydroxy-3-polyprenylbenzoate. Reaction R05000 (ubiA), as in step 2 of reaction sequence 1.
Step 3: 4-Hydroxy-3-polyprenylbenzoate => 2-Polyprenylphenol. Reaction R04985 (L085_05675, L085_01355, L085_11470), as in step 3 of reaction sequence 1.
Step 4: 2-Polyprenylphenol => 2-Polyprenyl-6-hydroxyphenol. 2-Polyprenylphenol + Prephenate + Acceptor <=> 2-Polyprenyl-6-hydroxyphenol + Phenylpyruvate + CO2 + Reduced acceptor (R13439, EC 1.97.1.15). Catalysed by 2-(all-trans-polyprenyl)phenol 6-hydroxylase (prephenate) UbiU: L085_01850; 2-(all-trans-polyprenyl)phenol 6-hydroxylase (prephenate) UbiV: L085_01855.
Step 5: 2-Polyprenyl-6-hydroxyphenol => 2-Polyprenyl-6-methoxyphenol. Reaction R08769 (L085_11795), as in step 5 of reaction sequence 1.
Step 6: 2-Polyprenyl-6-methoxyphenol => 2-Methoxy-6-all-trans-polyprenyl-1,4-benzoquinol. 2-Polyprenyl-6-methoxyphenol + Prephenate + Acceptor <=> 2-Methoxy-6-all-trans-polyprenyl-1,4-benzoquinol + Phenylpyruvate + CO2 + Reduced acceptor (R13440, EC 1.97.1.15). Catalysed by 2-(all-trans-polyprenyl)phenol 6-hydroxylase (prephenate) UbiU: L085_01850; 2-(all-trans-polyprenyl)phenol 6-hydroxylase (prephenate) UbiV: L085_01855.
Step 7: 2-Methoxy-6-all-trans-polyprenyl-1,4-benzoquinol => 5-Methoxy-2-methyl-3-(all-trans-polyprenyl)benzene-1,4-diol. Reaction R09737 (ubiE), as in step 7 of reaction sequence 1.
Step 8: 5-Methoxy-2-methyl-3-(all-trans-polyprenyl)benzene-1,4-diol => 3-Demethylubiquinol. 5-Methoxy-2-methyl-3-(all-trans-polyprenyl)benzene-1,4-diol + Prephenate + Acceptor <=> 3-Demethylubiquinol + Phenylpyruvate + CO2 + Reduced acceptor (R13441, EC 1.97.1.15). Catalysed by 2-(all-trans-polyprenyl)phenol 6-hydroxylase (prephenate) UbiU: L085_01850; 2-(all-trans-polyprenyl)phenol 6-hydroxylase (prephenate) UbiV: L085_01855.
Step 9: 3-Demethylubiquinol => Ubiquinol. Reaction R12657 (L085_11795), as in step 9 of reaction sequence 1.

Reaction sequence 3:
Step 1: Chorismate <=> Isochorismate (R01717, EC 5.4.4.2). Catalysed by isochorismate synthase: L085_02480, L085_12530.
Step 2: Isochorismate => 2-Succinyl-5-enolpyruvyl-6-hydroxy-3-cyclohexene-1-carboxylate. Isochorismate + 2-Oxoglutarate <=> 2-Succinyl-5-enolpyruvyl-6-hydroxy-3-cyclohexene-1-carboxylate + CO2 (R08165, EC 2.2.1.9). Catalysed by 2-succinyl-5-enolpyruvyl-6-hydroxy-3-cyclohexene-1-carboxylate synthase: L085_11720.
Step 3: 2-Succinyl-5-enolpyruvyl-6-hydroxy-3-cyclohexene-1-carboxylate => (1R,6R)-6-Hydroxy-2-succinylcyclohexa-2,4-diene-1-carboxylate. 2-Succinyl-5-enolpyruvyl-6-hydroxy-3-cyclohexene-1-carboxylate <=> (1R,6R)-6-Hydroxy-2-succinylcyclohexa-2,4-diene-1-carboxylate + Pyruvate (R08166, EC 4.2.99.20). Catalysed by 2-succinyl-6-hydroxy-2,4-cyclohexadiene-1-carboxylate synthase: L085_11725.
Step 4: (1R,6R)-6-Hydroxy-2-succinylcyclohexa-2,4-diene-1-carboxylate => 2-Succinylbenzoate. 2-Succinylbenzoate + H2O <=> (1R,6R)-6-Hydroxy-2-succinylcyclohexa-2,4-diene-1-carboxylate (R04031, EC 4.2.1.113). Catalysed by o-succinylbenzoate synthase: L085_11735.
Step 5: 2-Succinylbenzoate => 2-Succinylbenzoyl-CoA. ATP + 2-Succinylbenzoate + CoA <=> AMP + Diphosphate + 2-Succinylbenzoyl-CoA (R04030, EC 6.2.1.26). Catalysed by o-succinylbenzoate---CoA ligase: L085_11740.
Step 6: 2-Succinylbenzoyl-CoA <=> 1,4-Dihydroxy-2-naphthoyl-CoA. 2-Succinylbenzoyl-CoA <=> 1,4-Dihydroxy-2-naphthoyl-CoA + H2O (R07263, EC 4.1.3.36). Catalysed by naphthoate synthase: L085_11730.
Step 7: 1,4-Dihydroxy-2-naphthoyl-CoA => 1,4-Dihydroxy-2-naphthoate. 1,4-Dihydroxy-2-naphthoyl-CoA + H2O <=> 1,4-Dihydroxy-2-naphthoate + CoA (R07262, EC 3.1.2.28). Catalysed by 1,4-dihydroxy-2-naphthoyl-CoA hydrolase: L085_17735.
Step 8: 1,4-Dihydroxy-2-naphthoate + all-trans-Polyprenyl diphosphate => Demethylmenaquinol. all-trans-Polyprenyl diphosphate + 1,4-Dihydroxy-2-naphthoate <=> Demethylmenaquinol + Diphosphate + CO2 (R10757, EC 2.5.1.74). Catalysed by 1,4-dihydroxy-2-naphthoate polyprenyltransferase: L085_03900.
Step 9: Demethylmenaquinol => Menaquinol. Demethylmenaquinol + S-Adenosyl-L-methionine <=> Menaquinol + S-Adenosyl-L-homocysteine (R09736, EC 2.1.1.163). Catalysed by demethylmenaquinone methyltransferase / 2-methoxy-6-polyprenyl-1,4-benzoquinol methylase: ubiE.

Further reactions:
* Phylloquinone => Phylloquinol. Phylloquinone + NADH + H+ <=> Phylloquinol + NAD+ (R03816, EC 1.6.5.2). Catalysed by NAD(P)H dehydrogenase (quinone): L085_23875; NAD(P)H dehydrogenase (quinone): L085_19655, L085_22725.
* Links 2-Polyprenyl-3-methyl-6-methoxy-1,4-benzoquinone and 2-Polyprenyl-3-methyl-5-hydroxy-6-methoxy-1,4-benzoquinone. 2-Polyprenyl-3-methyl-6-methoxy-1,4-benzoquinone + Reduced acceptor + Oxygen <=> 2-Polyprenyl-3-methyl-5-hydroxy-6-methoxy-1,4-benzoquinone + Acceptor + H2O (R08775, EC 1.14.13.-). Catalysed by 3-demethoxyubiquinol 3-hydroxylase: ubiF.
* Menaquinone => Menaquinol. Menaquinone + H+ + NADH <=> Menaquinol + NAD+ (R02964, EC 1.6.5.2). Catalysed by NAD(P)H dehydrogenase (quinone): L085_23875; NAD(P)H dehydrogenase (quinone): L085_19655, L085_22725.
* 2-Polyprenyl-6-methoxyphenol + Oxygen <=> 2-Polyprenyl-6-methoxy-1,4-benzoquinone + H2O (R08773, EC 1.14.13.-). Catalysed by 2-octaprenyl-6-methoxyphenol hydroxylase: L085_08350.
* 2-Polyprenyl-6-methoxy-1,4-benzoquinone + S-Adenosyl-L-methionine <=> 2-Polyprenyl-3-methyl-6-methoxy-1,4-benzoquinone + S-Adenosyl-L-homocysteine (R08774). Catalysed by demethylmenaquinone methyltransferase / 2-methoxy-6-polyprenyl-1,4-benzoquinol methylase: ubiE.

Other genes on the map:
* L085_01845: putative lipid carrier protein, COG3154 family [K24843]

Compounds on the reference map, across all species:
L-Tyrosine; 4-Hydroxybenzoate; p-Coumaroyl-CoA; Chorismate; Geranyl diphosphate; Geranylgeranyl diphosphate; Ubiquinol; Ubiquinone; trans-Cinnamate; Homogentisate; 4-Coumarate; Menaquinone; Isochorismate; 3-(4-Hydroxyphenyl)pyruvate; Phylloquinone; alpha-Tocopherol; gamma-Tocopherol; 2-Succinylbenzoate; 4-Hydroxybenzoyl-CoA; 2-Succinylbenzoyl-CoA; Phylloquinol; 1,4-Dihydroxy-2-naphthoate; (R)-3-(4-Hydroxyphenyl)lactate; 4-(beta-D-Glucosyloxy)benzoate; all-trans-Nonaprenyl diphosphate; Phytyl diphosphate; 2-Polyprenylphenol; (1R,6R)-6-Hydroxy-2-succinylcyclohexa-2,4-diene-1-carboxylate; Menaquinol; all-trans-Polyprenyl diphosphate; 4-Hydroxy-3-polyprenylbenzoate; Vitamin K1 epoxide; Spirodilactone; Geranylhydroquinone; 2-Phytyl-1,4-naphthoquinone; delta-Tocopherol; beta-Tocopherol; alpha-Tocotrienol; beta-Tocotrienol; gamma-Tocotrienol; delta-Tocotrienol; 1,4-Dihydroxy-2-naphthoyl-CoA; 2-Methyl-6-phytylquinol; 2,3-Dimethyl-5-phytylquinol; 2-Succinyl-5-enolpyruvyl-6-hydroxy-3-cyclohexene-1-carboxylate; Plastoquinol-9; Futalosine; Dehypoxanthine futalosine; Cyclic dehypoxanthine futalosine; 1,4-Dihydroxy-6-naphthoate; Shikonin; 2-Polyprenyl-6-hydroxyphenol; 2-Polyprenyl-6-methoxyphenol; 3,4-Dihydroxy-5-polyprenylbenzoate; 3-Methoxy-4-hydroxy-5-polyprenylbenzoate; 2-Polyprenyl-3-methyl-6-methoxy-1,4-benzoquinone; 2-Polyprenyl-3-methyl-5-hydroxy-6-methoxy-1,4-benzoquinone; 2-Methyl-6-solanyl-1,4-benzoquinol; Geranyl-hydroxybenzoate; 3''-Hydroxy-geranylhydroquinone; Deoxyshikonin; Dihydroechinofuran; Dihydroshikonofuran; Demethylmenaquinol; 2-Methoxy-6-all-trans-polyprenyl-1,4-benzoquinol; 5-Methoxy-2-methyl-3-(all-trans-polyprenyl)benzene-1,4-diol; 2,3-Epoxymenaquinone; 6-Geranylgeranyl-2-methylbenzene-1,4-diol; 6-Geranylgeranyl-2,3-dimethylbenzene-1,4-diol; 3-[(1-Carboxyvinyl)oxy]benzoate; 6-Amino-6-deoxyfutalosine; Demethylphylloquinol; 3-Demethylubiquinol; 2-Carboxy-1,4-naphthoquinone

The pathway described above: Ubiquinone and other terpenoid-quinone biosynthesis - Serratia sp. FS14
KEGG pathway serf00130
Class: Metabolism > Metabolism of cofactors and vitamins

Ubiquinone (UQ), also called coenzyme Q, and plastoquinone (PQ) are electron carriers in oxidative phosphorylation and photosynthesis, respectively. The quinoid nucleus of ubiquinone is derived from the shikimate pathway; 4-hydroxybenzoate is directly formed from chorismate in bacteria, while it can be formed from either chorismate or tyrosine in yeast. The following biosynthesis of terpenoid moiety involves reactions of prenylation, decarboxylation, and three hydroxylations alternating with three methylations. The order of these reactions are somewhat different between bacteria and yeast. Phylloquinone (vitamin K1), menaquinone (vitamin K2), and tocopherol (vitamin E) are fat-soluble vitamins. Phylloquinone is a compound present in all photosynthetic plants serving as a cofactor for photosystem I-mediated electron transport. Menaquinone is an obligatory component of the electron-transfer pathway in bacteria.

Modules complete in this genome:
* Ubiquinone biosynthesis, prokaryotes, chorismate (+ polyprenyl-PP) => ubiquinol (M00117)
* Ubiquinone biosynthesis, O2-independent, prokaryotes, chorismate (+ polyprenyl-PP) => ubiquinol (M00989)

Related pathways:
* Oxidative phosphorylation; Phenylalanine, tyrosine and tryptophan biosynthesis; Terpenoid backbone biosynthesis
